One subsystem of ArabidopsisCoreModel (ankueken/concordant_complexes), a genome-scale metabolic model of Arabidopsis thaliana: 10 reactions and 12 genes.

1. ATase_h, EC 2.4.2.14
   H2O, water + 5-Phosphoribosyl 1-pyrophosphate + Glutamine → H+, proton + Diphosphate, Pyrophosphate + Glutamate + 5-Phospho-beta-D-ribosylamine  (chloroplast)
   Genes: ASE1 or ASE2 or ASE3

2. Adenylo-SCA lyase, EC 4.3.2.2
   H+, proton + 1-(5-Phosphoribosyl)-4-(N-succino-carboxamide)-5-aminoimidazole → Fumarate + 5-Amino-1-(5-Phospho-D-ribosyl)imidazole-4-carboxamide  (chloroplast)
   Genes: AT4G18440 or AT1G36280

3. AICAR formyltransferase, EC 2.1.2.3
   10-Formyltetrahydrofolate + 5-Amino-1-(5-Phospho-D-ribosyl)imidazole-4-carboxamide → 2 H+, proton + 5,6,7,8-Tetrahydrofolate + 5-phosphoribosyl-5-formamido-4-imidazole carboxamide  (chloroplast)
   Genes: AT2G35040

4. IMP cyclohydrolase, EC 3.5.4.10
   5-phosphoribosyl-5-formamido-4-imidazole carboxamide → H2O, water + Inosine 5-phosphate  (chloroplast)
   Genes: AT2G35040

5. FGAM synthase, EC 6.3.5.3
   H2O, water + ATP + Glutamine + 5-Phospho-D-ribosyl-N-formylglycineamide → 2 H+, proton + ADP + Orthophosphate + Glutamate + 5-Phospho-D-ribosyl-N-formylglycineamidine  (chloroplast)
   Genes: PUR4

6. FGAM cyclo-ligase, EC 6.3.3.1
   ATP + 5-Phospho-D-ribosyl-N-formylglycineamidine → H+, proton + ADP + Orthophosphate + 5-Aminoimidazole ribonucleotide  (chloroplast)
   Genes: PUR5

7. AIR carboxylase, EC 4.1.1.21
   CO2, carbon dioxide + 5-Aminoimidazole ribonucleotide → H+, proton + 4-Carboxyaminoimidazole ribonucleotide  (chloroplast)
   Genes: AT2G37690

8. SAICAR synthase, EC 6.3.2.6
   ATP + Aspartate + 4-Carboxyaminoimidazole ribonucleotide → H+, proton + ADP + Orthophosphate + 1-(5-Phosphoribosyl)-4-(N-succino-carboxamide)-5-aminoimidazole  (chloroplast)
   Genes: PUR7

9. PRA-Gly ligase, EC 6.3.4.13
   ATP + Glycine + 5-Phospho-beta-D-ribosylamine → H+, proton + ADP + Orthophosphate + 5-Phospho-D-ribosylglycineamide  (chloroplast)
   Genes: PUR2

10. GAR formyltransferase, EC 2.1.2.2
   10-Formyltetrahydrofolate + 5-Phospho-D-ribosylglycineamide → 2 H+, proton + 5,6,7,8-Tetrahydrofolate + 5-Phospho-D-ribosyl-N-formylglycineamide  (chloroplast)
   Genes: AT1G31220

Genes: ASE1, ASE2, ASE3, PUR2, AT1G31220, PUR4, PUR5, AT2G37690, PUR7, AT4G18440, AT1G36280, AT2G35040

Subsystem: IMP synthesis